153 (SBRG/bigg_models): Arginine and Proline Metabolism
Organism: an organism or community that the file does not name
41 reactions and 40 genes.

1. Acetylornithine deacetylase (ACODA), EC 3.5.1.14, 3.5.1.16
   N2-Acetyl-L-ornithine + H2O -> Ornithine + Acetate  (cytosol)
   Genes: ETEC_4225

2. Ornithine carbamoyltransferase (OCBT), EC 2.1.3.3
   Carbamoyl phosphate + Ornithine <-> H+ + L-Citrulline + Phosphate  (cytosol)
   Genes: ETEC_4600 or ETEC_4600

3. Argininosuccinate synthase (ARGSS), EC 6.3.4.5
   ATP + L-Citrulline + L-Aspartate -> AMP + H+ + Diphosphate + N(omega)-(L-Arginino)succinate  (cytosol)
   Genes: ETEC_3438

4. Argininosuccinate lyase (ARGSL), EC 4.3.2.1
   N(omega)-(L-Arginino)succinate <-> L-Arginine + Fumarate  (cytosol)
   Genes: ETEC_4228

5. Arginine decarboxylase (ARGDC), EC 4.1.1.19
   H+ + L-Arginine -> CO2 + Agmatine  (cytosol)
   Genes: ETEC_4425

6. Agmatinase (AGMT), EC 3.5.3.11
   Agmatine + H2O -> Putrescine + Urea  (cytosol)
   Genes: ETEC_3129

7. Putrescine Transaminase (PTRCTA), EC 2.6.1.29, 2.6.1.82
   2-Oxoglutarate + Putrescine -> 4-Aminobutanal + L-Glutamate  (cytosol)
   Genes: ETEC_3343

8. Aminobutyraldehyde dehydrogenase (ABUTD), EC 1.2.1.-, 1.2.1.19, 1.2.1.3
   NAD+ + 4-Aminobutanal + H2O -> NADH + 2 H+ + 4-Aminobutanoate  (cytosol)
   Genes: ETEC_1515

9. 4-aminobutyrate transaminase (ABTA), EC 2.6.1.19
   4-Aminobutanoate + 2-Oxoglutarate -> Succinic semialdehyde + L-Glutamate  (cytosol)
   Genes: ETEC_2859 or ETEC_1406

10. N-acetylglutamate synthase (ACGS), EC 2.3.1.1
   L-Glutamate + Acetyl-CoA -> N-Acetyl-L-glutamate + H+ + CoA  (cytosol)
   Genes: ETEC_3005

11. Acetylglutamate kinase (ACGK), EC 2.7.2.8
   ATP + N-Acetyl-L-glutamate -> ADP + N-Acetyl-L-glutamyl 5-phosphate  (cytosol)
   Genes: ETEC_4227

12. N-acetyl-g-glutamyl-phosphate reductase (AGPR), EC 1.2.1.38
   N-Acetyl-L-glutamate 5-semialdehyde + Phosphate + NADP+ <-> NADPH + N-Acetyl-L-glutamyl 5-phosphate + H+  (cytosol)
   Genes: ETEC_4226

13. Acetylornithine transaminase (ACOTA), EC 2.6.1.11
   2-Oxoglutarate + N2-Acetyl-L-ornithine <-> N-Acetyl-L-glutamate 5-semialdehyde + L-Glutamate  (cytosol)
   Genes: ETEC_1780 or ETEC_3610

14. N-acetylornithine deacetylase (NACODA)
   H2O + N-Acetyl-L-glutamate 5-semialdehyde -> Acetate + L-Glutamate 5-semialdehyde  (cytosol)
   Genes: ETEC_4225

15. L-glutamate 5-semialdehyde dehydratase (spontaneous) (G5SADs)
   L-Glutamate 5-semialdehyde -> H+ + H2O + 1-Pyrroline-5-carboxylate  (cytosol)
   Genes: none (spontaneous)

16. 1-pyrroline-5-carboxylate dehydrogenase (P5CD), EC 1.2.1.88, 1.5.1.12
   NAD+ + 1-Pyrroline-5-carboxylate + 2 H2O -> H+ + NADH + L-Glutamate  (cytosol)
   Genes: ETEC_1083

17. Glutamate 5-kinase (GLU5K), EC 2.7.2.11
   ATP + L-Glutamate -> ADP + L-Glutamate 5-phosphate  (cytosol)
   Genes: ETEC_0265

18. Glutamate-5-semialdehyde dehydrogenase (G5SD), EC 1.2.1.41
   NADPH + H+ + L-Glutamate 5-phosphate -> L-Glutamate 5-semialdehyde + NADP+ + Phosphate  (cytosol)
   Genes: ETEC_0266

19. 2-keto-4-methylthiobutyrate transamination (UNK3), EC 2.6.1.5, 2.6.1.57
   L-Glutamate + 2-keto-4-methylthiobutyrate -> 2-Oxoglutarate + L-Methionine  (cytosol)
   Genes: ETEC_4364

20. Succinylornithine transaminase (SOTA), EC 2.6.1.81
   N2-Succinyl-L-ornithine + 2-Oxoglutarate -> L-Glutamate + N2-Succinyl-L-glutamate 5-semialdehyde  (cytosol)
   Genes: ETEC_1780

21. Succinylglutamic semialdehyde dehydrogenase (SGSAD), EC 1.2.1.71
   NAD+ + H2O + N2-Succinyl-L-glutamate 5-semialdehyde -> N2-Succinyl-L-glutamate + 2 H+ + NADH  (cytosol)
   Genes: ETEC_1778

22. Succinylglutamate desuccinylase (SGDS), EC 3.5.1.96
   N2-Succinyl-L-glutamate + H2O -> L-Glutamate + Succinate  (cytosol)
   Genes: ETEC_1776

23. Pyrroline-5-carboxylate reductase (P5CR), EC 1.5.1.2
   1-Pyrroline-5-carboxylate + 2 H+ + NADPH -> L-Proline + NADP+  (cytosol)
   Genes: ETEC_0439

24. Proline dehydrogenase (PROD2), EC 1.5.-.-, 1.5.99.8
   L-Proline + FAD -> 1-Pyrroline-5-carboxylate + H+ + FADH2  (cytosol)
   Genes: ETEC_1083

25. Gamma-hydroxybutyrate dehydrogenase (NADH) (GHBDHx), EC 1.1.1.61
   NADH + H+ + Succinic semialdehyde <-> NAD+ + gamma-hydroxybutyrate  (cytosol)
   Genes: ETEC_4152

26. Succinate-semialdehyde dehydrogenase (NAD) (SSALx), EC 1.2.1.16, 1.2.1.24
   NAD+ + Succinic semialdehyde + H2O -> NADH + 2 H+ + Succinate  (cytosol)
   Genes: ETEC_1595

27. Succinate-semialdehyde dehydrogenase (NADP) (SSALy), EC 1.2.1.16, 1.2.1.79
   NADP+ + Succinic semialdehyde + H2O -> Succinate + NADPH + 2 H+  (cytosol)
   Genes: ETEC_2858 or ETEC_1595

28. Spermidine synthase (SPMS), EC 2.5.1.16
   Putrescine + S-Adenosylmethioninamine -> 5-Methylthioadenosine + H+ + Spermidine  (cytosol)
   Genes: ETEC_0117

29. Methylthioadenosine nucleosidase (MTAN), EC 3.2.2.16, 3.2.2.9
   5-Methylthioadenosine + H2O -> Adenine + 5-Methylthio-D-ribose  (cytosol)
   Genes: ETEC_0155

30. Glutathionylspermidine synthetase (GSPMDS), EC 6.3.1.8, 6.3.1.9
   Spermidine + Reduced glutathione + ATP -> Glutathionylspermidine + ADP + H+ + Phosphate  (cytosol)
   Genes: ETEC_3262

31. Glutathionylspermidine amidase (GSPMDA), EC 3.5.1.-, 3.5.1.78
   H2O + Glutathionylspermidine -> Spermidine + Reduced glutathione  (cytosol)
   Genes: ETEC_3262

32. Spermidine acetyltransferase (SPMDAT1), EC 2.3.1.57
   Spermidine + Acetyl-CoA -> H+ + CoA + N1-Acetylspermidine  (cytosol)
   Genes: ETEC_1618

33. Spermidine acetyltransferase (N8) (SPMDAT2), EC 2.3.1.57, 2.6.1.29
   Spermidine + Acetyl-CoA -> CoA + H+ + N8-Acetylspermidine  (cytosol)
   Genes: ETEC_1618

34. Arginine succinyltransferase (AST), EC 2.3.1.109
   Succinyl-CoA + L-Arginine -> H+ + N2-Succinyl-L-arginine + CoA  (cytosol)
   Genes: ETEC_1779

35. Succinylarginine dihydrolase (SADH), EC 3.5.3.23
   2 H+ + N2-Succinyl-L-arginine + 2 H2O -> CO2 + 2 Ammonium + N2-Succinyl-L-ornithine  (cytosol)
   Genes: ETEC_1777

36. Ornithine Decarboxylase (ORNDC), EC 4.1.1.17
   H+ + Ornithine -> CO2 + Putrescine  (cytosol)
   Genes: ETEC_3155

37. Adenosylmethionine decarboxylase (ADMDC), EC 4.1.1.50
   H+ + S-Adenosyl-L-methionine -> S-Adenosylmethioninamine + CO2  (cytosol)
   Genes: ETEC_0116

38. Aminopropylcadaverine synthase (APCS), EC 2.5.1, 2.5.1.16
   1,5-Diaminopentane + S-Adenosylmethioninamine -> 5-Methylthioadenosine + N-3-aminopropyl-1,5-diaminopentane + H+  (cytosol)
   Genes: ETEC_0117

39. Aminopeptidase (pro-gly) (AMPTASEPG)
   H2O + L-Prolinylglycine -> Glycine + L-Proline  (cytosol)
   Genes: ETEC_4606 or ETEC_0260 or ETEC_2680 or ETEC_1000

40. Arginine decarboxylase (ARGDCpp), EC 4.1.1.19
   H+ + L-Arginine -> Agmatine + CO2  (periplasm)
   Genes: ETEC_3130

41. Carbamoyl-phosphate synthase (glutamine-hydrolysing) (CBPS), EC 6.3.5.5
   2 ATP + H2O + L-Glutamine + Bicarbonate -> Phosphate + L-Glutamate + 2 H+ + 2 ADP + Carbamoyl phosphate  (cytosol)
   Genes: ETEC_0032 and ETEC_0033

Genes: ETEC_2859, ETEC_1406, ETEC_1515, ETEC_4227, ETEC_3005, ETEC_4225, ETEC_1780, ETEC_3610, ETEC_0116, ETEC_3129, ETEC_4226, ETEC_4606, ETEC_0260, ETEC_2680, ETEC_1000, ETEC_0117, ETEC_4425, ETEC_3130, ETEC_4228, ETEC_3438, ETEC_1779, ETEC_0032, ETEC_0033, ETEC_0266, ETEC_4152, ETEC_0265, ETEC_3262, ETEC_0155, ETEC_4600, ETEC_3155, ETEC_1083, ETEC_0439, ETEC_3343, ETEC_1777, ETEC_1776, ETEC_1778, ETEC_1618, ETEC_1595, ETEC_2858, ETEC_4364